# De Novo Triacylglycerol Biosynthesis TG(14:0/20:5(5Z,8Z,11Z,14Z,17Z)/20:4(8Z,11Z,14Z,17Z)) (SMP0016865, PW017740)

Organism: Homo sapiens
Category: Metabolite Pathway / Metabolic

## Summary
A triglyceride (TG, triacylglycerol, TAG, or triacylglyceride) is an ester derived from glycerol and three fatty acids. Triglycerides are the main constituents of body fat in humans and other animals, as well as vegetable fat. They are also present in the blood to enable the bidirectional transference of adipose fat and blood glucose from the liver, and are a major component of human skin oils. (Wikipedia) De novo biosynthesis of triglycerides is also known as the phosphatidic acid pathway, and it is mainly associated with the liver and adipose tissue. All membrane-localized enzymes are coloured dark green in the image. First, dihydroxyacetone phosphate (or glycerone phosphate) from glycolysis is used by the cytosolic enzyme glycerol-3-phosphate dehydrogenase [NAD(+)] to synthesize sn-glycerol 3-phosphate. Second, the mitochondrial outer membrane enzyme glycerol-3-phosphate acyltransferase esterifies an acyl-group to the sn-1 position of sn-glycerol 3-phosphate to form 1-acyl-sn-glycerol 3-phosphate (lysophosphatidic acid or LPA). The next three steps are localized to the endoplasmic reticulum membrane. The enzyme 1-acyl-sn-glycerol-3-phosphate acyltransferase converts LPA into phosphatidic acid (1,2-diacyl-sn-glycerol 3-phosphate) by esterifying an acyl-group to the sn-2 position of the glycerol backbone. Next, magnesium-dependent phosphatidate phosphatase catalyzes the conversion of phosphatidic acid into diacylglycerol. Last, the enzyme diacylglycerol O-acyltransferase synthesizes triacylglycerol from diacylglycerol and a fatty acyl-CoA.

## Reactions
1. NADH + Dihydroxyacetone phosphate + Hydrogen Ion => NAD + Glycerol 3-phosphate; enzyme: Glycerol-3-phosphate dehydrogenase [NAD(+)], cytoplasmic (GPD1)
2. Tetradecanoyl-CoA + Glycerol 3-phosphate => Coenzyme A + LPA(14:0/0:0); enzyme: Glycerol-3-phosphate acyltransferase 1, mitochondrial (GPAM)
3. Eicosapentaenoyl-CoA + LPA(14:0/0:0) => Coenzyme A + PA(14:0/20:5(5Z,8Z,11Z,14Z,17Z)); enzyme: 1-acyl-sn-glycerol-3-phosphate acyltransferase alpha (AGPAT1)
4. Water + PA(14:0/20:5(5Z,8Z,11Z,14Z,17Z)) => DG(14:0/20:5(5Z,8Z,11Z,14Z,17Z)/0:0) + Phosphate; enzyme: Phosphatidate phosphatase LPIN1 (LPIN1)
5. DG(14:0/20:5(5Z,8Z,11Z,14Z,17Z)/0:0) + Eicosatetraenoyl-CoA => TG(14:0/20:5(5Z,8Z,11Z,14Z,17Z)/20:4(8Z,11Z,14Z,17Z)) + Coenzyme A; enzyme: Diacylglycerol O-acyltransferase 1 (DGAT1)

## Linked pathways
Glycolysis via Dihydroxyacetone phosphate

## Proteins
Glycerol-3-phosphate acyltransferase 1, mitochondrial (GPAM, Q9HCL2); Glycerol-3-phosphate dehydrogenase [NAD(+)], cytoplasmic (GPD1, P21695); 1-acyl-sn-glycerol-3-phosphate acyltransferase alpha (AGPAT1, Q99943); Diacylglycerol O-acyltransferase 1 (DGAT1, O75907); Phosphatidate phosphatase LPIN1 (LPIN1, Q14693)

## Metabolites
Coenzyme A; DG(14:0/20:5(5Z,8Z,11Z,14Z,17Z)/0:0); Dihydroxyacetone phosphate; Eicosapentaenoyl-CoA; Eicosatetraenoyl-CoA; Glycerol 3-phosphate; Hydrogen Ion; LPA(14:0/0:0); NAD; NADH; PA(14:0/20:5(5Z,8Z,11Z,14Z,17Z)); Phosphate; TG(14:0/20:5(5Z,8Z,11Z,14Z,17Z)/20:4(8Z,11Z,14Z,17Z)); Tetradecanoyl-CoA; Water

## References
PMID 18238778, PMID 21873652, PMID 16214399, PMID 8944226, PMID 24549054, PMID 7772607, PMID 14702039, PMID 17974005